Toluene degradation in Phycisphaera mikurensis (strain NBRC 102666 / KCTC 22515 / FYK2301M01)
Subsystem of Path2Models BMID000000140333, a genome-scale metabolic model of Phycisphaera mikurensis (strain NBRC 102666 / KCTC 22515 / FYK2301M01). It holds 1 reaction and 1 gene.
The model assigns no subsystems; reactions are grouped by the KEGG pathway of their KEGG reaction, so a group may be only a fragment of its pathway. Arrows are two-way because the pipeline did not curate directions.

- H(+) + NADH(2-) + dioxygen + toluene <=> toluene-cis-1,2-dihydrodiol + NAD(+) in the intracellular. toluene,NADH:oxygen oxidoreductase (1,2-hydroxylating) (EC 1.14.12.11), encoded by PSMK_20850. KEGG R03559.